1262837.0 (lanl/friendlyNets): Pyrimidine metabolism
Organism: Clostridium sp. CAG:762
29 reactions and 10 genes.
The model file names no subsystems; reactions are grouped by the subsystem or pathway that their identifiers have in BiGG, VMH, KEGG or MetaCyc, so a group may be only a fragment of its pathway.

- dCMP + H2O + H+ -> NH3 + dUMP in the cytosol. dCMP aminohydrolase (EC 3.5.4.12), encoded by CCZ57572.1.
- 5-10-Methylenetetrahydrofolate + dUMP -> dTMP + Dihydrofolate in the cytosol. 5,10-Methylenetetrahydrofolate:dUMP C-methyltransferase (EC 2.1.1.45), encoded by CCZ56851.1.
- Thymidine + Phosphate <-> Thymine + deoxyribose-1-phosphate in the cytosol. thymidine:phosphate deoxy-alpha-D-ribosyltransferase (EC 2.4.2.2, 2.4.2.4), encoded by CCZ57238.1.
- Phosphate + Deoxyuridine <-> Uracil + deoxyribose-1-phosphate in the cytosol. deoxyuridine:orthophosphate 2-deoxy-D-ribosyltransferase (EC 2.4.2.1, 2.4.2.23, 2.4.2.3), encoded by CCZ56785.1 or CCZ57238.1.
- Phosphate + Uridine <-> Uracil + Ribose 1-phosphate in the cytosol. Uridine:phosphate alpha-D-ribosyltransferase (EC 2.4.2.2, 2.4.2.3), encoded by CCZ57238.1.
- Phosphate + Cytidine <-> Cytosine + Ribose 1-phosphate in the cytosol. Cytidine:orthophosphate alpha-D-ribosyltransferase (EC 2.4.2.2), encoded by CCZ57238.1.
- TTP + Cytidine -> CMP + H+ + dTDP in the cytosol. dTTP:cytidine 5'-phosphotransferase (EC 2.7.1.48), encoded by CCZ57338.1.
- ATP + Thymidine -> dTMP + ADP + H+ in the cytosol. ATP:thymidine 5'-phosphotransferase (EC 2.7.1.21), encoded by CCZ57562.1.
- dATP + Cytidine <-> CMP + H+ + dADP in the cytosol. dATP:cytidine 5'-phosphotransferase (EC 2.7.1.48), encoded by CCZ57338.1.
- dATP + Uridine <-> UMP + dADP + H+ in the cytosol. dATP:uridine 5'-phosphotransferase (EC 2.7.1.48), encoded by CCZ57338.1.
- dGTP + Uridine <-> dGDP + H+ + UMP in the cytosol. dGTP:uridine 5'-phosphotransferase (EC 2.7.1.48), encoded by CCZ57338.1.
- Uridine + dCTP <-> H+ + UMP + dCDP in the cytosol. dCTP:uridine 5'-phosphotransferase (EC 2.7.1.48), encoded by CCZ57338.1.
- Uridine + dUTP <-> H+ + UMP + dUDP in the cytosol. dUTP:uridine 5'-phosphotransferase (EC 2.7.1.48), encoded by CCZ57338.1.
- ATP + H+ + UMP -> ADP + UDP in the cytosol. ATP:UMP phosphotransferase (EC 2.7.4.14, 2.7.4.22, 2.7.4.4), no gene assigned.
- dUTP + Cytidine <-> dUDP + CMP + H+ in the cytosol. dUTP:cytidine 5'-phosphotransferase (EC 2.7.1.48), encoded by CCZ57338.1.
- dCTP + Cytidine <-> dCDP + CMP + H+ in the cytosol. dCTP:cytidine 5'-phosphotransferase (EC 2.7.1.48), encoded by CCZ57338.1.
- dGTP + Cytidine <-> CMP + H+ + dGDP in the cytosol. dGTP:cytidine 5'-phosphotransferase (EC 2.7.1.48), encoded by CCZ57338.1.
- Deoxycytidine + H2O + H+ -> NH3 + Deoxyuridine in the cytosol. Deoxycytidine aminohydrolase (EC 3.5.4.14, 3.5.4.5), encoded by CCZ57026.1.
- Deoxyuridine + ATP -> ADP + H+ + dUMP in the cytosol. ATP:deoxyuridine 5'-phosphotransferase (EC 2.7.1.21), encoded by CCZ57562.1.
- H2O + H+ + Cytidine -> NH3 + Uridine in the cytosol. Cytidine aminohydrolase (EC 3.5.4.5), encoded by CCZ57026.1.
- TTP + Uridine -> dTDP + H+ + UMP in the cytosol. dTTP:uridine 5'-phosphotransferase (EC 2.7.1.48), encoded by CCZ57338.1.
- UTP + Uridine -> UDP + H+ + UMP in the cytosol. UTP:uridine 5'-phosphotransferase (EC 2.7.1.48), encoded by CCZ57338.1.
- ATP + CMP + H+ -> CDP + ADP in the cytosol. ATP:CMP phosphotransferase (EC 2.7.4.14, 2.7.4.25), no gene assigned.
- ATP + CDP -> ADP + CTP in the cytosol. ATP:CDP phosphotransferase (EC 2.7.4.6), no gene assigned.
- trdrd + CTP -> trdox + H2O + dCTP in the cytosol. 2'-Deoxyuridine 5'-triphosphate:oxydized-thioredoxin 2'-oxidoreductase (EC 1.17.4.2), encoded by CCZ57349.1.
- NADPH + H+ + trdox <-> NADP + trdrd in the cytosol. NADPH:oxidized-thioredoxin oxidoreductase (EC 1.6.4.5, 1.8.1.9), encoded by CCZ57348.1.
- UTP + trdrd -> H2O + dUTP + trdox in the cytosol. 2'-Deoxyuridine 5'-triphosphate:oxydized-thioredoxin 2'-oxidoreductase (EC 1.17.4.2), encoded by CCZ57349.1.
- H2O + dUTP -> PPi + 2 H+ + dUMP in the cytosol. dUTP nucleotidohydrolase (EC 3.6.1.19, 3.6.1.23), encoded by CCZ57411.1.
- ATP + UDP -> ADP + UTP in the cytosol. ATP:UDP phosphotransferase (EC 2.7.4.6), no gene assigned.

Genes: CCZ57338.1, CCZ57349.1, CCZ57572.1, CCZ57238.1, CCZ57562.1, CCZ57026.1, CCZ56785.1, CCZ57411.1, CCZ57348.1, CCZ56851.1